AGORA2 Pseudomonas fragi A22: Starch and sucrose metabolism
Organism: Pseudomonas fragi A22
8 reactions and 5 genes.
Reactions are grouped by the subsystem they have in other AGORA2 strains.

- cellobiose + H2O <-> 2 beta D-glucose in the cytoplasm. 1,4-beta-D-Glucan glucohydrolase, reversible (EC 3.2.1.21), encoded by O5G_RS0105285.
- ADP alpha-D-glucoside(2-) -> ADP + Glycogen + H+ in the cytoplasm. glycogen synthase (ADPGlc) (EC 2.4.1.21), encoded by O5G_RS0107985.
- Glycogen + phosphate -> D-Glucose 1-phosphate in the cytoplasm. glycogen phosphorylase, encoded by O5G_RS0110795.
- Trehalose <-> Maltose in the cytoplasm. maltose trehalose isomerase (EC 5.4.99.16), encoded by O5G_RS0108045.
- Maltose + maltotriose -> D-glucose + Maltotetraose in the cytoplasm. Amylomaltase (maltotriose) (EC 2.4.1.25), encoded by O5G_RS0107995.
- Maltose + Maltotetraose -> D-glucose + maltopentaose in the cytoplasm. Amylomaltase (maltotetraose) (EC 2.4.1.25), encoded by O5G_RS0107995.
- Maltose + maltopentaose -> D-glucose + Maltohexaose in the cytoplasm. Amylomaltase (maltopentaose) (EC 2.4.1.25), encoded by O5G_RS0107995.
- Maltose + Maltohexaose -> D-glucose + maltoheptaose in the cytoplasm. Amylomaltase (maltohexaose) (EC 2.4.1.25), encoded by O5G_RS0107995.